One subsystem of GCF_900176115_Pa (hariszaf/metabolic_toy_model), a genome-scale metabolic model of an organism or community that the file does not name: 8 reactions and 6 genes.
The model file names no subsystems; reactions are grouped by the subsystem or pathway that their identifiers have in BiGG, VMH, KEGG or MetaCyc, so a group may be only a fragment of its pathway.

- Cys Gly + H2O -> L-Cysteine + Glycine in the cytosol. Alanyl aminopeptidase (cys-gly) (EC 3.4.11.1, 3.4.11.2, 3.4.11.23, 3.4.13.-, 3.4.13.18), encoded by NZ_FWWR01000009_1_449 or NZ_FWWR01000009_1_743 or NZ_FWWR01000011_1_256. Rhea 28783, 28784; KEGG R00899; MetaNetX MNXR95828.
- L-Cysteine + H2O -> Hydrogen sulfide + Ammonium + Pyruvate in the cytosol. Cysteine Desulfhydrase (EC 4.4.1.1, 4.4.1.28, 4.4.1.8), encoded by NZ_FWWR01000009_1_1427. Rhea 24931, 24932; KEGG R00782; MetaNetX MNXR96994.
- O-Acetyl-L-serine + Hydrogen sulfide -> Acetate + L-Cysteine + H+ in the cytosol. Cysteine synthase (EC 2.5.1.47, 2.5.1.65), encoded by NZ_FWWR01000009_1_878. Rhea 14829, 14830; KEGG R00897; MetaNetX MNXR97007.
- O-Acetyl-L-serine + Hydrogen sulfide -> Acetate + L-Cysteine + H+ in the cytosol. Cysteine synthase (EC 2.5.1.47, 2.5.1.65), encoded by NZ_FWWR01000009_1_878. Rhea 14829, 14830; KEGG R00897; MetaNetX MNXR97007.
- Acetyl-CoA + L-Serine <-> O-Acetyl-L-serine + Coenzyme A in the cytosol. Serine O-acetyltransferase (EC 2.3.1.30), encoded by NZ_FWWR01000009_1_877. Rhea 24560, 24561; KEGG R00586; MetaNetX MNXR104275.
- O-Acetyl-L-serine + Reduced thioredoxin + Thiosulfate -> Acetate + L-Cysteine + H+ + Sulfite + Oxidized thioredoxin in the cytosol. Cysteine synthase  Thiosulfate (EC 2.5.1.47, 2.5.1.49, 4.2.99.8), encoded by NZ_FWWR01000009_1_878. KEGG R04859; MetaNetX MNXR95636.
- O-Acetyl-L-serine + Thiosulfate -> Acetate + S-Sulfo-L-cysteine in the cytosol. O-acetyl-L-serine sulfhydrylase (EC 2.5.1.47), encoded by NZ_FWWR01000009_1_878. Rhea 30891, 30892; KEGG R03132; MetaNetX MNXR95415.
- 2 Reduced glutathione + S-Sulfo-L-cysteine -> L-Cysteine + Oxidized glutathione + H+ + Sulfite in the cytosol. S-sulfo-L-cysteine sulfite lyase, no gene assigned. MetaNetX MNXR104299.

Genes: NZ_FWWR01000009_1_878, NZ_FWWR01000009_1_449, NZ_FWWR01000009_1_743, NZ_FWWR01000011_1_256, NZ_FWWR01000009_1_1427, NZ_FWWR01000009_1_877

Subsystem: Cysteine Metabolism